Pathway: Thiamine metabolism - Escherichia coli O26:H11 11368 (EHEC)
KEGG pathway eoj00730
Organism: Escherichia coli O26:H11 11368 (EHEC) (Prokaryotes > Bacteria > Enterobacteria > Escherichia)
The steps and any description are KEGG's general ones. This genome's genes are matched to them by orthology.
Class: Metabolism > Metabolism of cofactors and vitamins

Thiamine biosynthesis, prokaryotes, AIR (+ DXP/tyrosine) => TMP/TPP (module M00127, complete in this genome)
Step 1: Sulfur-carrier protein => Adenylyl-[sulfur-carrier protein]. Sulfur-carrier protein + ATP <=> Adenylyl-[sulfur-carrier protein] + Diphosphate (R07459, EC 2.7.7.73). Catalysed by sulfur carrier protein ThiS adenylyltransferase: thiF (ECO26_5101).
Step 2: Adenylyl-[sulfur-carrier protein] => Thiocarboxy-[sulfur-carrier protein]. [Enzyme]-S-sulfanylcysteine + Adenylyl-[sulfur-carrier protein] + Reduced acceptor <=> AMP + Thiocarboxy-[sulfur-carrier protein] + [Enzyme]-cysteine + Acceptor (R07461, EC 2.8.1.4). Catalysed by tRNA uracil 4-sulfurtransferase: thiI (ECO26_0455).
Step 3: New starting compound: L-Tyrosine => Iminoglycine. L-Tyrosine + S-Adenosyl-L-methionine + Reduced acceptor <=> Iminoglycine + 4-Cresol + 5'-Deoxyadenosine + L-Methionine + Acceptor (R10246, EC 4.1.99.19). Catalysed by 2-iminoacetate synthase: thiH (ECO26_5098).
Step 4: 1-Deoxy-D-xylulose 5-phosphate + Iminoglycine + Thiocarboxy-[sulfur-carrier protein] => 2-[(2R,5Z)-2-Carboxy-4-methylthiazol-5(2H)-ylidene]ethyl phosphate. 1-Deoxy-D-xylulose 5-phosphate + Iminoglycine + Thiocarboxy-[sulfur-carrier protein] <=> 2-[(2R,5Z)-2-Carboxy-4-methylthiazol-5(2H)-ylidene]ethyl phosphate + Sulfur-carrier protein + 2 H2O (R10247, EC 2.8.1.10). Catalysed by thiazole synthase: thiG (ECO26_5099).
Step 5: 2-[(2R,5Z)-2-Carboxy-4-methylthiazol-5(2H)-ylidene]ethyl phosphate => 2-(2-Carboxy-4-methylthiazol-5-yl)ethyl phosphate. Reaction R09977. No gene is listed for this step.
Step 6: New starting compound: Aminoimidazole ribotide => 4-Amino-2-methyl-5-(phosphooxymethyl)pyrimidine. Aminoimidazole ribotide + S-Adenosyl-L-methionine <=> 4-Amino-2-methyl-5-(phosphooxymethyl)pyrimidine + 5'-Deoxyadenosine + L-Methionine + Formate + CO (R03472, EC 4.1.99.17). Catalysed by phosphomethylpyrimidine synthase: thiC (ECO26_5103).
Step 7: 4-Amino-2-methyl-5-(phosphooxymethyl)pyrimidine => 4-Amino-5-hydroxymethyl-2-methylpyrimidine diphosphate. ATP + 4-Amino-2-methyl-5-(phosphooxymethyl)pyrimidine <=> ADP + 4-Amino-5-hydroxymethyl-2-methylpyrimidine diphosphate (R04509, EC 2.7.4.7). Catalysed by hydroxymethylpyrimidine/phosphomethylpyrimidine kinase: thiD (ECO26_3012).
Step 8: 4-Amino-5-hydroxymethyl-2-methylpyrimidine diphosphate + 2-(2-Carboxy-4-methylthiazol-5-yl)ethyl phosphate => Thiamin monophosphate. 4-Amino-5-hydroxymethyl-2-methylpyrimidine diphosphate + 2-(2-Carboxy-4-methylthiazol-5-yl)ethyl phosphate <=> Thiamin monophosphate + Diphosphate + CO2 (R10712, EC 2.5.1.3). Catalysed by thiamine-phosphate pyrophosphorylase: thiE (ECO26_5102).
Step 9: Thiamin monophosphate => Thiamin diphosphate. ATP + Thiamin monophosphate <=> ADP + Thiamin diphosphate (R00617, EC 2.7.4.16). Catalysed by thiamine-monophosphate kinase: thiL (ECO26_0449).

Thiamine salvage pathway, HMP/HET => TMP (module M00899, complete in this genome)
Step 1: 5-(2-Hydroxyethyl)-4-methylthiazole => 4-Methyl-5-(2-phosphooxyethyl)thiazole. ATP + 5-(2-Hydroxyethyl)-4-methylthiazole <=> ADP + 4-Methyl-5-(2-phosphooxyethyl)thiazole (R04448, EC 2.7.1.50). Catalysed by hydroxyethylthiazole kinase: thiM (ECO26_3013).
Step 2: New starting compound: 4-Amino-5-hydroxymethyl-2-methylpyrimidine => 4-Amino-2-methyl-5-(phosphooxymethyl)pyrimidine. ATP + 4-Amino-5-hydroxymethyl-2-methylpyrimidine <=> ADP + 4-Amino-2-methyl-5-(phosphooxymethyl)pyrimidine (R03471, EC 2.7.1.49). Catalysed by hydroxymethylpyrimidine/phosphomethylpyrimidine kinase: thiD.
Step 3: 4-Amino-2-methyl-5-(phosphooxymethyl)pyrimidine => 4-Amino-5-hydroxymethyl-2-methylpyrimidine diphosphate. Reaction R04509 (thiD), as in step 7 of module M00127.
Step 4: 4-Amino-5-hydroxymethyl-2-methylpyrimidine diphosphate + 4-Methyl-5-(2-phosphooxyethyl)thiazole => Thiamin monophosphate. 4-Amino-5-hydroxymethyl-2-methylpyrimidine diphosphate + 4-Methyl-5-(2-phosphooxyethyl)thiazole <=> Diphosphate + Thiamin monophosphate (R03223, EC 2.5.1.3). Catalysed by thiamine-phosphate pyrophosphorylase: thiE.

Further reactions
* Thiamin monophosphate => Thiamine. Thiamin monophosphate + H2O <=> Thiamine + Orthophosphate (R02135, EC 3.1.3.1, 3.1.3.100). Catalysed by alkaline phosphatase: phoA (ECO26_0416); ribosome biogenesis GTPase / thiamine phosphate phosphatase: rsgA (ECO26_5330).
* Thiamin diphosphate => Thiamin monophosphate. Thiamin diphosphate + H2O <=> Thiamin monophosphate + Orthophosphate (R00615, EC 3.6.1.-). Catalysed by ribosome biogenesis GTPase / thiamine phosphate phosphatase: rsgA.
* Thiamin diphosphate => Thiamin triphosphate. Thiamin diphosphate + ADP <=> Thiamin triphosphate + AMP (R11319, EC 2.7.4.3). Catalysed by adenylate kinase: adk (ECO26_0509).
* Thiamine => Thiamin monophosphate. ATP + Thiamine <=> ADP + Thiamin monophosphate (R02134, EC 2.7.1.89). Catalysed by thiamine kinase: ycfN (ECO26_1439).
* D-Glyceraldehyde 3-phosphate + Pyruvate => 1-Deoxy-D-xylulose 5-phosphate. Pyruvate + D-Glyceraldehyde 3-phosphate <=> 1-Deoxy-D-xylulose 5-phosphate + CO2 (R05636, EC 2.2.1.7). Catalysed by 1-deoxy-D-xylulose-5-phosphate synthase: dxs (ECO26_0452).
* [Enzyme]-cysteine + L-Cysteine => [Enzyme]-S-sulfanylcysteine. [Enzyme]-cysteine + L-Cysteine <=> [Enzyme]-S-sulfanylcysteine + L-Alanine (R07460, EC 2.8.1.7). Catalysed by cysteine desulfurase: iscS (ECO26_3577).

Modules complete in this genome
* Thiamine biosynthesis, prokaryotes, AIR (+ DXP/tyrosine) => TMP/TPP (M00127)
* Thiamine salvage pathway, HMP/HET => TMP (M00899)
